One subsystem of Gut microbiome atlas model msp_0021, a genome-scale metabolic model of Bacteroides xylanisolvens (metagenomic species pangenome msp_0021): 17 reactions.
The model file names no subsystems; reactions are grouped by the subsystem or pathway that their identifiers have in BiGG, VMH, KEGG or MetaCyc, so a group may be only a fragment of its pathway.

1. 5,6,7,8-Tetrahydrofolate:NAD+ oxidoreductase, EC 1.5.1.3
   NADH + H+ + Dihydrofolate → NAD + Tetrahydrofolate  (cytosol)

2. Formate:tetrahydrofolate ligase (ADP-forming), EC 3.5.4.9, 6.3.4.3
   ATP + Formate + Tetrahydrofolate → ADP + Phosphate + 10-Formyltetrahydrofolate  (cytosol)

3. 5,10-Methenyltetrahydrofolate 5-hydrolase(decyclizing), EC 3.5.4.9, 6.3.4.3
   H2O + 5-10-Methenyltetrahydrofolate ⇌ H+ + 10-Formyltetrahydrofolate  (cytosol)

4. 10-Formyltetrahydrofolate:L-methionyl-tRNA N-formyltransferase, EC 2.1.2.9
   10-Formyltetrahydrofolate + L-Methionyl-tRNA → H+ + Tetrahydrofolate + N-Formylmethionyl-tRNA  (cytosol)

5. dihydrofolate reductase, EC 1.5.1.3
   2 NADP + Tetrahydrofolate → 2 NADPH + 2 H+ + Folate  (cytosol)

6. 5,6,7,8-Tetrahydrofolate:NAD+ oxidoreductase, EC 1.5.1.3
   2 NAD + Tetrahydrofolate ⇌ 2 NADH + 2 H+ + Folate  (cytosol)

7. 5,6,7,8-Tetrahydrofolate:NADP+ oxidoreductase, EC 1.5.1.3
   NADPH + H+ + Dihydrofolate → NADP + Tetrahydrofolate  (cytosol)

8. 5,10-methylenetetrahydrofolate:NADP+ oxidoreductase, EC 1.5.1.5
   NADP + 5-10-Methylenetetrahydrofolate ⇌ NADPH + 5-10-Methenyltetrahydrofolate  (cytosol)

9. S-Aminomethyldihydrolipoylprotein:(6S)-tetrahydrofolate, EC 2.1.2.10
   H2O + 5-10-Methenyltetrahydrofolate ⇌ H+ + 5-Formyltetrahydrofolate  (cytosol)

10. 5-Formyltetrahydrofolate cyclo-ligase (ADP-forming), EC 6.3.3.2
   ATP + 5-Formyltetrahydrofolate → ADP + Phosphate + 5-10-Methenyltetrahydrofolate  (cytosol)

11. rxn03005, EC 2.1.2.2
   H2O + 5-10-Methenyltetrahydrofolate + GAR → 2 H+ + Tetrahydrofolate + N-Formyl-GAR  (cytosol)

12. 5-Formyltetrahydrofolate:L-glutamate N-formiminotransferase, EC 2.1.2.5
   L-Glutamate + 5-Formyltetrahydrofolate → H+ + Tetrahydrofolate + N-Formyl-L-glutamate  (cytosol)

13. 5-methyltetrahydrofolate:NADP+ oxidoreductase, EC 1.5.1.20, 1.7.99.5
   NADPH + H+ + 5-10-Methylenetetrahydrofolate → NADP + 5-Methyltetrahydrofolate  (cytosol)

14. Dihydrofolate:NAD+ oxidoreductase, EC 1.5.1.3
   NAD + Dihydrofolate → NADH + H+ + Folate  (cytosol)

15. Dihydrofolate:NADP+ oxidoreductase, EC 1.5.1.3
   NADP + Dihydrofolate → NADPH + H+ + Folate  (cytosol)

16. 5-Formiminotetrahydrofolate ammonia-lyase (cyclizing), EC 4.3.1.4
   2 H+ + 5-Formiminotetrahydrofolate → NH3 + 5-10-Methenyltetrahydrofolate  (cytosol)

17. 5-methyltetrahydrofolate:NAD+ oxidoreductase, EC 1.5.1.20
   NADH + H+ + 5-10-Methylenetetrahydrofolate → NAD + 5-Methyltetrahydrofolate  (cytosol)

Subsystem: One carbon pool by folate